Organism: Mus musculus
Category: Metabolic
Propagated by homology from PW036186

## Reactions among these elements
1. Dihydroxyacetone phosphate + NADH => Glycerol 3-phosphate + NAD; catalyst: Glycerol-3-phosphate dehydrogenase [NAD(+)], cytoplasmic (Gpd1)
2. Eicosatetraenoyl-CoA + Glycerol 3-phosphate => Coenzyme A + LysoPA(20:4(8Z,11Z,14Z,17Z)/0:0); catalyst: Glycerol-3-phosphate acyltransferase (Gpam)
3. LysoPA(20:4(8Z,11Z,14Z,17Z)/0:0) + Eicosadienoyl-CoA => Coenzyme A + PA(20:4(8Z,11Z,14Z,17Z)/20:2(11Z,14Z)); catalyst: 1-Acyl-sn-glycerol-3-phosphate acyltransferase
4. PA(20:4(8Z,11Z,14Z,17Z)/20:2(11Z,14Z)) + Water => DG(20:4(8Z,11Z,14Z,17Z)/20:2(11Z,14Z)/0:0) + Phosphate; catalyst: Phosphatidate phosphatase
5. DG(20:4(8Z,11Z,14Z,17Z)/20:2(11Z,14Z)/0:0) + Eicosapentaenoyl-CoA => TG(20:4(8Z,11Z,14Z,17Z)/20:2(11Z,14Z)/20:5(5Z,8Z,11Z,14Z,17Z)) + Coenzyme A; catalyst: Diacylglycerol O-acyltransferase

## Proteins
Glycerol-3-phosphate dehydrogenase [NAD(+)], cytoplasmic (Gpd1, P13707); Glycerol-3-phosphate dehydrogenase [NAD(+)], cytoplasmic (Gpd1, Q5DTS5); Glycerol-3-phosphate acyltransferase; 1-acyl-sn-glycerol-3-phosphate acyltransferase

## Genes in the diagram
Gpam, Agpat1, Lpin1, Dgat1

## Metabolites
Coenzyme A; DG(20:4(8Z,11Z,14Z,17Z)/20:2(11Z,14Z)/0:0); Dihydroxyacetone phosphate; Eicosadienoyl-CoA; Eicosapentaenoyl-CoA; Eicosatetraenoyl-CoA; Glycerol 3-phosphate; Hydrogen Ion; LysoPA(20:4(8Z,11Z,14Z,17Z)/0:0); NAD; NADH; PA(20:4(8Z,11Z,14Z,17Z)/20:2(11Z,14Z)); Phosphate; TG(20:4(8Z,11Z,14Z,17Z)/20:2(11Z,14Z)/20:5(5Z,8Z,11Z,14Z,17Z)); Water

## Description
A triglyceride (TG, triacylglycerol, TAG, or triacylglyceride) is an ester derived from glycerol and three fatty acids. Triglycerides are the main constituents of body fat in humans and other animals, as well as vegetable fat. They are also present in the blood to enable the bidirectional transference of adipose fat and blood glucose from the liver, and are a major component of human skin oils. (Wikipedia) De novo biosynthesis of triglycerides is also known as the phosphatidic acid pathway, and it is mainly associated with the liver and adipose tissue. All membrane-localized enzymes are coloured dark green in the image. First, dihydroxyacetone phosphate (or glycerone phosphate) from glycolysis is used by the cytosolic enzyme glycerol-3-phosphate dehydrogenase [NAD(+)] to synthesize sn-glycerol 3-phosphate. Second, the mitochondrial outer membrane enzyme glycerol-3-phosphate acyltransferase esterifies an acyl-group to the sn-1 position of sn-glycerol 3-phosphate to form 1-acyl-sn-glycerol 3-phosphate (lysophosphatidic acid or LPA). The next three steps are localized to the endoplasmic reticulum membrane. The enzyme 1-acyl-sn-glycerol-3-phosphate acyltransferase converts LPA into phosphatidic acid (1,2-diacyl-sn-glycerol 3-phosphate) by esterifying an acyl-group to the sn-2 position of the glycerol backbone. Next, magnesium-dependent phosphatidate phosphatase catalyzes the conversion of phosphatidic acid into diacylglycerol. Last, the enzyme diacylglycerol O-acyltransferase synthesizes triacylglycerol from diacylglycerol and a fatty acyl-CoA.

Pathway: De Novo Triacylglycerol Biosynthesis TG(20:4(8Z,11Z,14Z,17Z)/20:2(11Z,14Z)/20:5(5Z,8Z,11Z,14Z,17Z)) (PW143294)